Glycolysis / Gluconeogenesis in Corynebacterium diphtheriae bv. mitis str. ISS 3319
Subsystem of 1450520.3 (emmamglass/ProbioticsAndWomensHealth), a genome-scale metabolic model of Corynebacterium diphtheriae bv. mitis str. ISS 3319. It holds 25 reactions and 37 genes.
The model file names no subsystems; reactions are grouped by the subsystem or pathway that their identifiers have in BiGG, VMH, KEGG or MetaCyc, so a group may be only a fragment of its pathway.
The model names genes by KEGG entries, such as ngv:CDO52_24030. These are probably homologs, not this organism's own genes.

- Glucose-1-phosphate + H2O → ALPHA-D-GLUCOSE + Phosphate in the cytosol. Alpha-D-Glucose-1-Phosphate Phosphohydrolase (EC 3.1.3.10), encoded by ngv:CDO52_24030.
- ATP + ALPHA-D-GLUCOSE ⇌ ADP + H+ + 6-O-phosphonato-alpha-D-glucopyranose in the cytosol. ATP:alpha-D-glucose 6-phosphotransferase (EC 2.7.1.1, 2.7.1.2), encoded by cdp:CD241_0455 or cdi:DIP1619.
- 6-O-phosphonato-alpha-D-glucopyranose ⇌ 6-O-phosphonato-beta-D-fructofuranose in the cytosol. RXN-6182 (EC 5.3.1.9), encoded by ace:Acel_0467 or cds:CDC7B_0753.
- 1,6-di-O-phosphonato-beta-D-fructofuranose + H2O ⇌ Phosphate + 6-O-phosphonato-beta-D-fructofuranose in the cytosol. D-fructose 1,6-diphosphatase (EC 3.1.3.11), encoded by cds:CDC7B_0854.
- ATP + 6-O-phosphonato-beta-D-fructofuranose ⇌ ADP + H+ + 1,6-di-O-phosphonato-beta-D-fructofuranose in the cytosol. 6-phosphofructokinase (EC 2.7.1.11), encoded by cds:CDC7B_1008.
- 1,6-di-O-phosphonato-beta-D-fructofuranose ⇌ Glycerone-phosphate + Glyceraldehyde3-phosphate in the cytosol. 1,6-Diphosphofructose aldolase (EC 4.1.2.13), encoded by cds:CDC7B_2068.
- Glyceraldehyde3-phosphate ⇌ Glycerone-phosphate in the cytosol. Triosephosphate Isomerase (EC 5.3.1.1), encoded by cdz:CD31A_1318.
- Glyceraldehyde3-phosphate + NAD + Phosphate ⇌ 1,3-Bisphospho-D-glycerate + NADH + H+ in the cytosol. 3-phosphoglyceraldehyde dehydrogenase (EC 1.2.1.12, 1.2.1.59), encoded by cds:CDC7B_0808 or cdi:DIP1310.
- 3-Phosphoglycerate + ATP ⇌ ADP + 1,3-Bisphospho-D-glycerate in the cytosol. 3-PGK (EC 2.7.2.3), encoded by cdz:CD31A_1319 or dsd:GD606_04755.
- Ethanol + NAD ⇌ Acetaldehyde + NADH + H+ in the cytosol. ALCOHOL-DEHYDROG-RXN (EC 1.1.1.1, 1.1.1.71), encoded by cde:CDHC02_2010 or lys:LBYS11_11750.
- H2O + NADP + Acetaldehyde ⇌ NADPH + Acetate + 2 H+ in the cytosol. Aldehyde Dehydrogenase, Putative / Antiquitin, Putative (EC 1.2.1.3, 1.2.1.4, 1.2.1.5), encoded by cds:CDC7B_2087.
- Glucose-1-phosphate ⇌ D-glucose-6-phosphate in the cytosol. Phosphoglucomutase (EC 5.4.2.2, 5.4.2.5), encoded by salx:SALLE_v1c03860 or cds:CDC7B_1842.
- D-glucose-6-phosphate ⇌ beta-D-Glucose 6-phosphate in the cytosol. Glucose-6-Phosphate Isomerase (EC 5.1.3.15, 5.3.1.9), encoded by cdp:CD241_2225 or splb:SFPGR_17730 or ace:Acel_0467 or cds:CDC7B_0753.
- beta-D-Glucose 6-phosphate ⇌ D-fructose-6-phosphate in the cytosol. Glucose-6-Phosphate Isomerase (EC 5.3.1.9), encoded by ace:Acel_0467 or cds:CDC7B_0753.
- beta-D-Glucose + ATP ⇌ ADP + H+ + beta-D-Glucose 6-phosphate in the cytosol. Glucokinase (EC 2.7.1.1, 2.7.1.2), encoded by cdp:CD241_0455 or cdi:DIP1619.
- 3-Phosphoglycerate ⇌ 2-Phospho-D-glycerate in the cytosol. 2-Phospho-D-glycerate 2,3-phosphomutase (EC 5.4.2.1, 5.4.2.11, 5.4.2.12), encoded by cdp:CD241_0327 or cox:E0W60_13035 or rpj:N234_02380.
- 2-Phospho-D-glycerate ⇌ H2O + Phosphoenolpyruvate in the cytosol. 14-3-2-protein (EC 4.2.1.11), encoded by cds:CDC7B_0831.
- Oxaloacetate + GTP ⇌ CO2 + GDP + Phosphoenolpyruvate in the cytosol. Gtp:Oxaloacetate Carboxy-Lyase (Adding Gtp;Phosphoenolpyruvate-Forming) (EC 4.1.1.32), encoded by cds:CDC7B_2157 or tbz:BK011_03200.
- ADP + Phosphoenolpyruvate + H+ ⇌ ATP + Pyruvate in the cytosol. ATP:pyruvate 2-O-phosphotransferase (EC 2.7.1.40), encoded by cdp:CD241_1491.
- Pyruvate + TPP + H+ → CO2 + 2-Hydroxyethyl-ThPP in the cytosol. pyruvate dehydrogenase E1 component alpha subunit (EC 1.2.4.1, 2.2.1.6, 4.1.1.1), encoded by cde:CDHC02_1007 or cdi:DIP1687 or cdi:DIP1099.
- Lipoamide + 2-Hydroxyethyl-ThPP ⇌ TPP + S-Acetyldihydrolipoamide in the cytosol. 2-(alpha-Hydroxyethyl)thiamine diphosphate:lipoamide (EC 1.2.4.1), encoded by cdi:DIP1687.
- L-Lactate + NAD ⇌ NADH + Pyruvate + H+ in the cytosol. (S)-Lactate:NAD+ oxidoreductase (EC 1.1.1.27), encoded by cdp:CD241_2145 or cdt:CDHC01_0367.
- NAD + Dihydrolipoamide-E ⇌ Enzyme N6-(lipoyl)lysine + NADH + H+ in the cytosol. Enzyme N6-(Dihydrolipoyl)Lysine:Nad+ Oxidoreductase; Dihydrolipoyl Dehydrogenase (EC 1.8.1.4), encoded by cdp:CD241_0307 or ehr:EHR_12850 or cthm:CFE_2278 or tpe:Tpen_1824.
- Oxaloacetate + ITP → Phosphoenolpyruvate + IDP + CO2 in the cytosol. Itp:Oxaloacetate Carboxy-Lyase (Adding Itp; Phosphoenolpyruvate-Forming) (EC 4.1.1.32), encoded by cds:CDC7B_2157 or tbz:BK011_03200.
- D-Glucose ⇌ beta-D-Glucose in the cytosol. Aldose 1-epimerase (EC 5.1.3.3), encoded by cds:CDC7B_0924.

Genes: cds:CDC7B_0808, cdi:DIP1310, ngv:CDO52_24030, cde:CDHC02_2010, lys:LBYS11_11750, cdz:CD31A_1319, dsd:GD606_04755, cdz:CD31A_1318, salx:SALLE_v1c03860, cds:CDC7B_1842, cds:CDC7B_2087, cde:CDHC02_1007, cdi:DIP1687, cdi:DIP1099, cdp:CD241_0327, cox:E0W60_13035, rpj:N234_02380, cds:CDC7B_0854, cdp:CD241_2225, splb:SFPGR_17730, ace:Acel_0467, cds:CDC7B_0753, cdp:CD241_0307, ehr:EHR_12850, cthm:CFE_2278, tpe:Tpen_1824, cds:CDC7B_2068, cds:CDC7B_2157, tbz:BK011_03200, cdp:CD241_0455, cdi:DIP1619, cds:CDC7B_1008, cdp:CD241_1491, cds:CDC7B_0924, cds:CDC7B_0831, cdp:CD241_2145, cdt:CDHC01_0367